One subsystem of AGORA2 Staphylococcus hominis subsp hominis ZBW5, a genome-scale metabolic model of Staphylococcus hominis subsp hominis ZBW5, version 2.01: 4 reactions and 9 genes.

1. 7alpha,12alpha-dihydroxy-3-oxochol-4-enoate hydro-lyase
   7alpha,12alpha-Dihydroxy-3-oxochol-4-enoate <-> Water + 12alpha-Hydroxy-3-oxochola-4,6-dienoate  (cytosol)
   Genes: WP_017175902.1

2. Glycodeoxycholate hydrolysis by bile salt hydrolase (EC 3.5.1.24)
   Glycodeoxycholic Acid + Water -> deoxycholic acid + Glycine + proton  (extracellular space)
   Genes: A11W_RS0107785 or WP_017175486.1 or WP_017175195.1 or WP_017175924.1 or A11W_RS0106205

3. rxn03289
   3alpha,7alpha,12alpha,24-Tetrahydroxy-5beta-cholestanoyl-CoA + Nicotinamide adenine dinucleotide <-> 3alpha,7alpha,12alpha-trihydroxy-24-oxo-5beta-cholestan-26-oyl-CoA(4-) + proton + Nicotinamide adenine dinucleotide - reduced  (cytosol)
   Genes: A11W_RS0106950 or A11W_RS0102365 or WP_017174916.1

4. Taurodeoxycholate hydrolysis by bile salt hydrolase (EC 3.5.1.24)
   Water + Taurodeoxycholic acid -> deoxycholic acid + Taurine  (extracellular space)
   Genes: A11W_RS0107785 or WP_017175486.1 or WP_017175195.1 or A11W_RS0106205 or WP_017175924.1

Genes: WP_017175902.1, A11W_RS0107785, WP_017175486.1, WP_017175195.1, WP_017175924.1, A11W_RS0106205, A11W_RS0106950, A11W_RS0102365, WP_017174916.1

Subsystem: Bile acid metabolism